Gut microbiome atlas model msp_0321: D-Glutamine and D-glutamate metabolism
Organism: [Clostridium] sp. CAG:411 (metagenomic species pangenome msp_0321)
3 reactions.
The model file names no subsystems; reactions are grouped by the subsystem or pathway that their identifiers have in BiGG, VMH, KEGG or MetaCyc, so a group may be only a fragment of its pathway.

reaction | equation | compartment | EC | gene rule | PMID
L-Glutamate racemase | L-Glutamate <=> D-Glutamate | cytosol | 5.1.1.3 | - | -
UDP-N-acetylmuramoyl-L-alanine:D-glutamate ligase(ADP-forming) | ATP + D-Glutamate + UDP-N-acetylmuramoyl-L-alanine => ADP + Phosphate + H+ + UDP-N-acetylmuramoyl-L-alanyl-D-glutamate | cytosol | 6.3.2.9 | - | -
UDP-N-acetylmuramate:L-alanine ligase (ADP-forming) | ATP + L-Alanine + UDP-MurNAc => ADP + Phosphate + H+ + UDP-N-acetylmuramoyl-L-alanine | cytosol | 6.3.2.8 | - | -